One subsystem of Model Exported from COBRA Toolbox (emilpaulitz/PCM), a genome-scale metabolic model of an organism or community that the file does not name: 1530 reactions and 107 genes (part 3 of 60).

135. ATPase, EC 3.6.3.14
   Adenosine 5-diphosphate [chloroplast] + Orthophosphate [chloroplast] + 4 H+, proton [thylakoidLumen] + 0.0162728 prot_G01585 [chloroplast] + 0.0328775 prot_G01590 [chloroplast] + 0.032 prot_G01707 [chloroplast] + 0.0103269 prot_P09468 [chloroplast] + 0.0149979 prot_P56759 [chloroplast] + 0.00568091 prot_P56760 [chloroplast] -> H2O, water [chloroplast] + Adenosine 5-triphosphate [chloroplast] + 3 H+, proton [chloroplast]
   Genes: ATTaz_0_CG10200 and ATTaz_0_CG10270 and ATTaz_0_CG10800 and AtCg00130 and AtCg00140 and AtCg00470

136. ATPase (reversible), EC 3.6.3.14
   H2O, water [chloroplast] + Adenosine 5-triphosphate [chloroplast] + 3 H+, proton [chloroplast] + 0.0162728 prot_G01585 [chloroplast] + 0.0328775 prot_G01590 [chloroplast] + 0.032 prot_G01707 [chloroplast] + 0.0103269 prot_P09468 [chloroplast] + 0.0149979 prot_P56759 [chloroplast] + 0.00568091 prot_P56760 [chloroplast] -> Adenosine 5-diphosphate [chloroplast] + Orthophosphate [chloroplast] + 4 H+, proton [thylakoidLumen]
   Genes: ATTaz_0_CG10200 and ATTaz_0_CG10270 and ATTaz_0_CG10800 and AtCg00130 and AtCg00140 and AtCg00470

137. ATPase, EC 3.6.3.14
   Adenosine 5-diphosphate [chloroplast] + Orthophosphate [chloroplast] + 4 H+, proton [thylakoidLumen] + 0.0162728 prot_G01659 [chloroplast] + 0.0328775 prot_G01672 [chloroplast] + 0.032 prot_G01725 [chloroplast] + 0.0103269 prot_P09468 [chloroplast] + 0.0149979 prot_P56759 [chloroplast] + 0.00568091 prot_P56760 [chloroplast] -> H2O, water [chloroplast] + Adenosine 5-triphosphate [chloroplast] + 3 H+, proton [chloroplast]
   Genes: ATTaz_0_CG10120 and ATTaz_0_CG10320 and ATTaz_0_CG10440 and AtCg00130 and AtCg00140 and AtCg00470

138. ATPase (reversible), EC 3.6.3.14
   H2O, water [chloroplast] + Adenosine 5-triphosphate [chloroplast] + 3 H+, proton [chloroplast] + 0.0162728 prot_G01659 [chloroplast] + 0.0328775 prot_G01672 [chloroplast] + 0.032 prot_G01725 [chloroplast] + 0.0103269 prot_P09468 [chloroplast] + 0.0149979 prot_P56759 [chloroplast] + 0.00568091 prot_P56760 [chloroplast] -> Adenosine 5-diphosphate [chloroplast] + Orthophosphate [chloroplast] + 4 H+, proton [thylakoidLumen]
   Genes: ATTaz_0_CG10120 and ATTaz_0_CG10320 and ATTaz_0_CG10440 and AtCg00130 and AtCg00140 and AtCg00470

139. ATPase, EC 3.6.3.14
   Adenosine 5-diphosphate [chloroplast] + Orthophosphate [chloroplast] + 4 H+, proton [thylakoidLumen] + 0.032 prot_G01619 [chloroplast] + 0.0328775 prot_G01651 [chloroplast] + 0.0162728 prot_G01659 [chloroplast] + 0.0103269 prot_P09468 [chloroplast] + 0.0149979 prot_P56759 [chloroplast] + 0.00568091 prot_P56760 [chloroplast] -> H2O, water [chloroplast] + Adenosine 5-triphosphate [chloroplast] + 3 H+, proton [chloroplast]
   Genes: ATTaz_0_CG10060 and ATTaz_0_CG10320 and ATTaz_0_CG10500 and AtCg00130 and AtCg00140 and AtCg00470

140. ATPase (reversible), EC 3.6.3.14
   H2O, water [chloroplast] + Adenosine 5-triphosphate [chloroplast] + 3 H+, proton [chloroplast] + 0.032 prot_G01619 [chloroplast] + 0.0328775 prot_G01651 [chloroplast] + 0.0162728 prot_G01659 [chloroplast] + 0.0103269 prot_P09468 [chloroplast] + 0.0149979 prot_P56759 [chloroplast] + 0.00568091 prot_P56760 [chloroplast] -> Adenosine 5-diphosphate [chloroplast] + Orthophosphate [chloroplast] + 4 H+, proton [thylakoidLumen]
   Genes: ATTaz_0_CG10060 and ATTaz_0_CG10320 and ATTaz_0_CG10500 and AtCg00130 and AtCg00140 and AtCg00470

141. ATPase, EC 3.6.3.14
   Adenosine 5-diphosphate [chloroplast] + Orthophosphate [chloroplast] + 4 H+, proton [thylakoidLumen] + 0.0328775 prot_G01651 [chloroplast] + 0.032 prot_G01681 [chloroplast] + 0.0143298 prot_G01708 [chloroplast] + 0.0103269 prot_P09468 [chloroplast] + 0.0149979 prot_P56759 [chloroplast] + 0.00568091 prot_P56760 [chloroplast] -> H2O, water [chloroplast] + Adenosine 5-triphosphate [chloroplast] + 3 H+, proton [chloroplast]
   Genes: ATTaz_0_CG10060 and ATTaz_0_CG10070 and ATTaz_0_CG10750 and AtCg00130 and AtCg00140 and AtCg00470

142. ATPase (reversible), EC 3.6.3.14
   H2O, water [chloroplast] + Adenosine 5-triphosphate [chloroplast] + 3 H+, proton [chloroplast] + 0.0328775 prot_G01651 [chloroplast] + 0.032 prot_G01681 [chloroplast] + 0.0143298 prot_G01708 [chloroplast] + 0.0103269 prot_P09468 [chloroplast] + 0.0149979 prot_P56759 [chloroplast] + 0.00568091 prot_P56760 [chloroplast] -> Adenosine 5-diphosphate [chloroplast] + Orthophosphate [chloroplast] + 4 H+, proton [thylakoidLumen]
   Genes: ATTaz_0_CG10060 and ATTaz_0_CG10070 and ATTaz_0_CG10750 and AtCg00130 and AtCg00140 and AtCg00470

143. ATPase, EC 3.6.3.14
   Adenosine 5-diphosphate [chloroplast] + Orthophosphate [chloroplast] + 4 H+, proton [thylakoidLumen] + 0.0328775 prot_G01590 [chloroplast] + 0.0162728 prot_G01628 [chloroplast] + 0.032 prot_G01725 [chloroplast] + 0.0103269 prot_P09468 [chloroplast] + 0.0149979 prot_P56759 [chloroplast] + 0.00568091 prot_P56760 [chloroplast] -> H2O, water [chloroplast] + Adenosine 5-triphosphate [chloroplast] + 3 H+, proton [chloroplast]
   Genes: ATTaz_0_CG10200 and ATTaz_0_CG10210 and ATTaz_0_CG10440 and AtCg00130 and AtCg00140 and AtCg00470

144. ATPase (reversible), EC 3.6.3.14
   H2O, water [chloroplast] + Adenosine 5-triphosphate [chloroplast] + 3 H+, proton [chloroplast] + 0.0328775 prot_G01590 [chloroplast] + 0.0162728 prot_G01628 [chloroplast] + 0.032 prot_G01725 [chloroplast] + 0.0103269 prot_P09468 [chloroplast] + 0.0149979 prot_P56759 [chloroplast] + 0.00568091 prot_P56760 [chloroplast] -> Adenosine 5-diphosphate [chloroplast] + Orthophosphate [chloroplast] + 4 H+, proton [thylakoidLumen]
   Genes: ATTaz_0_CG10200 and ATTaz_0_CG10210 and ATTaz_0_CG10440 and AtCg00130 and AtCg00140 and AtCg00470

145. ATPase, EC 3.6.3.14
   Adenosine 5-diphosphate [chloroplast] + Orthophosphate [chloroplast] + 4 H+, proton [thylakoidLumen] + 0.032 prot_G01612 [chloroplast] + 0.0328775 prot_G01672 [chloroplast] + 0.0143298 prot_G01708 [chloroplast] + 0.0103269 prot_P09468 [chloroplast] + 0.0149979 prot_P56759 [chloroplast] + 0.00568091 prot_P56760 [chloroplast] -> H2O, water [chloroplast] + Adenosine 5-triphosphate [chloroplast] + 3 H+, proton [chloroplast]
   Genes: ATTaz_0_CG10070 and ATTaz_0_CG10120 and ATTaz_0_CG10650 and AtCg00130 and AtCg00140 and AtCg00470

146. ATPase (reversible), EC 3.6.3.14
   H2O, water [chloroplast] + Adenosine 5-triphosphate [chloroplast] + 3 H+, proton [chloroplast] + 0.032 prot_G01612 [chloroplast] + 0.0328775 prot_G01672 [chloroplast] + 0.0143298 prot_G01708 [chloroplast] + 0.0103269 prot_P09468 [chloroplast] + 0.0149979 prot_P56759 [chloroplast] + 0.00568091 prot_P56760 [chloroplast] -> Adenosine 5-diphosphate [chloroplast] + Orthophosphate [chloroplast] + 4 H+, proton [thylakoidLumen]
   Genes: ATTaz_0_CG10070 and ATTaz_0_CG10120 and ATTaz_0_CG10650 and AtCg00130 and AtCg00140 and AtCg00470

147. ATPase, EC 3.6.3.14
   Adenosine 5-diphosphate [chloroplast] + Orthophosphate [chloroplast] + 4 H+, proton [thylakoidLumen] + 0.032 prot_G01612 [chloroplast] + 0.0162728 prot_G01618 [chloroplast] + 0.0328775 prot_G01651 [chloroplast] + 0.0103269 prot_P09468 [chloroplast] + 0.0149979 prot_P56759 [chloroplast] + 0.00568091 prot_P56760 [chloroplast] -> H2O, water [chloroplast] + Adenosine 5-triphosphate [chloroplast] + 3 H+, proton [chloroplast]
   Genes: ATTaz_0_CG10060 and ATTaz_0_CG10130 and ATTaz_0_CG10650 and AtCg00130 and AtCg00140 and AtCg00470

148. ATPase (reversible), EC 3.6.3.14
   H2O, water [chloroplast] + Adenosine 5-triphosphate [chloroplast] + 3 H+, proton [chloroplast] + 0.032 prot_G01612 [chloroplast] + 0.0162728 prot_G01618 [chloroplast] + 0.0328775 prot_G01651 [chloroplast] + 0.0103269 prot_P09468 [chloroplast] + 0.0149979 prot_P56759 [chloroplast] + 0.00568091 prot_P56760 [chloroplast] -> Adenosine 5-diphosphate [chloroplast] + Orthophosphate [chloroplast] + 4 H+, proton [thylakoidLumen]
   Genes: ATTaz_0_CG10060 and ATTaz_0_CG10130 and ATTaz_0_CG10650 and AtCg00130 and AtCg00140 and AtCg00470

149. ATPase, EC 3.6.3.14
   Adenosine 5-diphosphate [chloroplast] + Orthophosphate [chloroplast] + 4 H+, proton [thylakoidLumen] + 0.0328775 prot_G01611 [chloroplast] + 0.0162728 prot_G01618 [chloroplast] + 0.032 prot_G01725 [chloroplast] + 0.0103269 prot_P09468 [chloroplast] + 0.0149979 prot_P56759 [chloroplast] + 0.00568091 prot_P56760 [chloroplast] -> H2O, water [chloroplast] + Adenosine 5-triphosphate [chloroplast] + 3 H+, proton [chloroplast]
   Genes: ATTaz_0_CG10130 and ATTaz_0_CG10260 and ATTaz_0_CG10440 and AtCg00130 and AtCg00140 and AtCg00470

150. ATPase (reversible), EC 3.6.3.14
   H2O, water [chloroplast] + Adenosine 5-triphosphate [chloroplast] + 3 H+, proton [chloroplast] + 0.0328775 prot_G01611 [chloroplast] + 0.0162728 prot_G01618 [chloroplast] + 0.032 prot_G01725 [chloroplast] + 0.0103269 prot_P09468 [chloroplast] + 0.0149979 prot_P56759 [chloroplast] + 0.00568091 prot_P56760 [chloroplast] -> Adenosine 5-diphosphate [chloroplast] + Orthophosphate [chloroplast] + 4 H+, proton [thylakoidLumen]
   Genes: ATTaz_0_CG10130 and ATTaz_0_CG10260 and ATTaz_0_CG10440 and AtCg00130 and AtCg00140 and AtCg00470

151. ATPase, EC 3.6.3.14
   Adenosine 5-diphosphate [chloroplast] + Orthophosphate [chloroplast] + 4 H+, proton [thylakoidLumen] + 0.0328775 prot_G01590 [chloroplast] + 0.0162728 prot_G01618 [chloroplast] + 0.032 prot_G01619 [chloroplast] + 0.0103269 prot_P09468 [chloroplast] + 0.0149979 prot_P56759 [chloroplast] + 0.00568091 prot_P56760 [chloroplast] -> H2O, water [chloroplast] + Adenosine 5-triphosphate [chloroplast] + 3 H+, proton [chloroplast]
   Genes: ATTaz_0_CG10130 and ATTaz_0_CG10200 and ATTaz_0_CG10500 and AtCg00130 and AtCg00140 and AtCg00470

152. ATPase (reversible), EC 3.6.3.14
   H2O, water [chloroplast] + Adenosine 5-triphosphate [chloroplast] + 3 H+, proton [chloroplast] + 0.0328775 prot_G01590 [chloroplast] + 0.0162728 prot_G01618 [chloroplast] + 0.032 prot_G01619 [chloroplast] + 0.0103269 prot_P09468 [chloroplast] + 0.0149979 prot_P56759 [chloroplast] + 0.00568091 prot_P56760 [chloroplast] -> Adenosine 5-diphosphate [chloroplast] + Orthophosphate [chloroplast] + 4 H+, proton [thylakoidLumen]
   Genes: ATTaz_0_CG10130 and ATTaz_0_CG10200 and ATTaz_0_CG10500 and AtCg00130 and AtCg00140 and AtCg00470

153. ATPase, EC 3.6.3.14
   Adenosine 5-diphosphate [chloroplast] + Orthophosphate [chloroplast] + 4 H+, proton [thylakoidLumen] + 0.0162728 prot_G01585 [chloroplast] + 0.0328775 prot_G01672 [chloroplast] + 0.032 prot_G01725 [chloroplast] + 0.0103269 prot_P09468 [chloroplast] + 0.0149979 prot_P56759 [chloroplast] + 0.00568091 prot_P56760 [chloroplast] -> H2O, water [chloroplast] + Adenosine 5-triphosphate [chloroplast] + 3 H+, proton [chloroplast]
   Genes: ATTaz_0_CG10120 and ATTaz_0_CG10270 and ATTaz_0_CG10440 and AtCg00130 and AtCg00140 and AtCg00470

154. ATPase (reversible), EC 3.6.3.14
   H2O, water [chloroplast] + Adenosine 5-triphosphate [chloroplast] + 3 H+, proton [chloroplast] + 0.0162728 prot_G01585 [chloroplast] + 0.0328775 prot_G01672 [chloroplast] + 0.032 prot_G01725 [chloroplast] + 0.0103269 prot_P09468 [chloroplast] + 0.0149979 prot_P56759 [chloroplast] + 0.00568091 prot_P56760 [chloroplast] -> Adenosine 5-diphosphate [chloroplast] + Orthophosphate [chloroplast] + 4 H+, proton [thylakoidLumen]
   Genes: ATTaz_0_CG10120 and ATTaz_0_CG10270 and ATTaz_0_CG10440 and AtCg00130 and AtCg00140 and AtCg00470

155. ATPase, EC 3.6.3.14
   Adenosine 5-diphosphate [chloroplast] + Orthophosphate [chloroplast] + 4 H+, proton [thylakoidLumen] + 0.032 prot_G01619 [chloroplast] + 0.0162728 prot_G01628 [chloroplast] + 0.0328775 prot_G01672 [chloroplast] + 0.0103269 prot_P09468 [chloroplast] + 0.0149979 prot_P56759 [chloroplast] + 0.00568091 prot_P56760 [chloroplast] -> H2O, water [chloroplast] + Adenosine 5-triphosphate [chloroplast] + 3 H+, proton [chloroplast]
   Genes: ATTaz_0_CG10120 and ATTaz_0_CG10210 and ATTaz_0_CG10500 and AtCg00130 and AtCg00140 and AtCg00470

156. ATPase (reversible), EC 3.6.3.14
   H2O, water [chloroplast] + Adenosine 5-triphosphate [chloroplast] + 3 H+, proton [chloroplast] + 0.032 prot_G01619 [chloroplast] + 0.0162728 prot_G01628 [chloroplast] + 0.0328775 prot_G01672 [chloroplast] + 0.0103269 prot_P09468 [chloroplast] + 0.0149979 prot_P56759 [chloroplast] + 0.00568091 prot_P56760 [chloroplast] -> Adenosine 5-diphosphate [chloroplast] + Orthophosphate [chloroplast] + 4 H+, proton [thylakoidLumen]
   Genes: ATTaz_0_CG10120 and ATTaz_0_CG10210 and ATTaz_0_CG10500 and AtCg00130 and AtCg00140 and AtCg00470

157. ATPase, EC 3.6.3.14
   Adenosine 5-diphosphate [chloroplast] + Orthophosphate [chloroplast] + 4 H+, proton [thylakoidLumen] + 0.0162728 prot_G01659 [chloroplast] + 0.0328775 prot_G01672 [chloroplast] + 0.032 prot_G01707 [chloroplast] + 0.0103269 prot_P09468 [chloroplast] + 0.0149979 prot_P56759 [chloroplast] + 0.00568091 prot_P56760 [chloroplast] -> H2O, water [chloroplast] + Adenosine 5-triphosphate [chloroplast] + 3 H+, proton [chloroplast]
   Genes: ATTaz_0_CG10120 and ATTaz_0_CG10320 and ATTaz_0_CG10800 and AtCg00130 and AtCg00140 and AtCg00470

158. ATPase (reversible), EC 3.6.3.14
   H2O, water [chloroplast] + Adenosine 5-triphosphate [chloroplast] + 3 H+, proton [chloroplast] + 0.0162728 prot_G01659 [chloroplast] + 0.0328775 prot_G01672 [chloroplast] + 0.032 prot_G01707 [chloroplast] + 0.0103269 prot_P09468 [chloroplast] + 0.0149979 prot_P56759 [chloroplast] + 0.00568091 prot_P56760 [chloroplast] -> Adenosine 5-diphosphate [chloroplast] + Orthophosphate [chloroplast] + 4 H+, proton [thylakoidLumen]
   Genes: ATTaz_0_CG10120 and ATTaz_0_CG10320 and ATTaz_0_CG10800 and AtCg00130 and AtCg00140 and AtCg00470

159. ATPase, EC 3.6.3.14
   Adenosine 5-diphosphate [chloroplast] + Orthophosphate [chloroplast] + 4 H+, proton [thylakoidLumen] + 0.0328775 prot_G01611 [chloroplast] + 0.032 prot_G01619 [chloroplast] + 0.0143298 prot_G01708 [chloroplast] + 0.0103269 prot_P09468 [chloroplast] + 0.0149979 prot_P56759 [chloroplast] + 0.00568091 prot_P56760 [chloroplast] -> H2O, water [chloroplast] + Adenosine 5-triphosphate [chloroplast] + 3 H+, proton [chloroplast]
   Genes: ATTaz_0_CG10070 and ATTaz_0_CG10260 and ATTaz_0_CG10500 and AtCg00130 and AtCg00140 and AtCg00470

160. ATPase (reversible), EC 3.6.3.14
   H2O, water [chloroplast] + Adenosine 5-triphosphate [chloroplast] + 3 H+, proton [chloroplast] + 0.0328775 prot_G01611 [chloroplast] + 0.032 prot_G01619 [chloroplast] + 0.0143298 prot_G01708 [chloroplast] + 0.0103269 prot_P09468 [chloroplast] + 0.0149979 prot_P56759 [chloroplast] + 0.00568091 prot_P56760 [chloroplast] -> Adenosine 5-diphosphate [chloroplast] + Orthophosphate [chloroplast] + 4 H+, proton [thylakoidLumen]
   Genes: ATTaz_0_CG10070 and ATTaz_0_CG10260 and ATTaz_0_CG10500 and AtCg00130 and AtCg00140 and AtCg00470

161. ATPase, EC 3.6.3.14
   Adenosine 5-diphosphate [chloroplast] + Orthophosphate [chloroplast] + 4 H+, proton [thylakoidLumen] + 0.0162728 prot_G01585 [chloroplast] + 0.032 prot_G01619 [chloroplast] + 0.0328775 prot_G01651 [chloroplast] + 0.0103269 prot_P09468 [chloroplast] + 0.0149979 prot_P56759 [chloroplast] + 0.00568091 prot_P56760 [chloroplast] -> H2O, water [chloroplast] + Adenosine 5-triphosphate [chloroplast] + 3 H+, proton [chloroplast]
   Genes: ATTaz_0_CG10060 and ATTaz_0_CG10270 and ATTaz_0_CG10500 and AtCg00130 and AtCg00140 and AtCg00470

162. ATPase (reversible), EC 3.6.3.14
   H2O, water [chloroplast] + Adenosine 5-triphosphate [chloroplast] + 3 H+, proton [chloroplast] + 0.0162728 prot_G01585 [chloroplast] + 0.032 prot_G01619 [chloroplast] + 0.0328775 prot_G01651 [chloroplast] + 0.0103269 prot_P09468 [chloroplast] + 0.0149979 prot_P56759 [chloroplast] + 0.00568091 prot_P56760 [chloroplast] -> Adenosine 5-diphosphate [chloroplast] + Orthophosphate [chloroplast] + 4 H+, proton [thylakoidLumen]
   Genes: ATTaz_0_CG10060 and ATTaz_0_CG10270 and ATTaz_0_CG10500 and AtCg00130 and AtCg00140 and AtCg00470

163. ATPase, EC 3.6.3.14
   Adenosine 5-diphosphate [chloroplast] + Orthophosphate [chloroplast] + 4 H+, proton [thylakoidLumen] + 0.0328775 prot_G01651 [chloroplast] + 0.0162728 prot_G01659 [chloroplast] + 0.032 prot_G01725 [chloroplast] + 0.0103269 prot_P09468 [chloroplast] + 0.0149979 prot_P56759 [chloroplast] + 0.00568091 prot_P56760 [chloroplast] -> H2O, water [chloroplast] + Adenosine 5-triphosphate [chloroplast] + 3 H+, proton [chloroplast]
   Genes: ATTaz_0_CG10060 and ATTaz_0_CG10320 and ATTaz_0_CG10440 and AtCg00130 and AtCg00140 and AtCg00470

164. ATPase (reversible), EC 3.6.3.14
   H2O, water [chloroplast] + Adenosine 5-triphosphate [chloroplast] + 3 H+, proton [chloroplast] + 0.0328775 prot_G01651 [chloroplast] + 0.0162728 prot_G01659 [chloroplast] + 0.032 prot_G01725 [chloroplast] + 0.0103269 prot_P09468 [chloroplast] + 0.0149979 prot_P56759 [chloroplast] + 0.00568091 prot_P56760 [chloroplast] -> Adenosine 5-diphosphate [chloroplast] + Orthophosphate [chloroplast] + 4 H+, proton [thylakoidLumen]
   Genes: ATTaz_0_CG10060 and ATTaz_0_CG10320 and ATTaz_0_CG10440 and AtCg00130 and AtCg00140 and AtCg00470

165. ATPase, EC 3.6.3.14
   Adenosine 5-diphosphate [chloroplast] + Orthophosphate [chloroplast] + 4 H+, proton [thylakoidLumen] + 0.032 prot_G01612 [chloroplast] + 0.0328775 prot_G01651 [chloroplast] + 0.0143298 prot_G01708 [chloroplast] + 0.0103269 prot_P09468 [chloroplast] + 0.0149979 prot_P56759 [chloroplast] + 0.00568091 prot_P56760 [chloroplast] -> H2O, water [chloroplast] + Adenosine 5-triphosphate [chloroplast] + 3 H+, proton [chloroplast]
   Genes: ATTaz_0_CG10060 and ATTaz_0_CG10070 and ATTaz_0_CG10650 and AtCg00130 and AtCg00140 and AtCg00470

166. ATPase (reversible), EC 3.6.3.14
   H2O, water [chloroplast] + Adenosine 5-triphosphate [chloroplast] + 3 H+, proton [chloroplast] + 0.032 prot_G01612 [chloroplast] + 0.0328775 prot_G01651 [chloroplast] + 0.0143298 prot_G01708 [chloroplast] + 0.0103269 prot_P09468 [chloroplast] + 0.0149979 prot_P56759 [chloroplast] + 0.00568091 prot_P56760 [chloroplast] -> Adenosine 5-diphosphate [chloroplast] + Orthophosphate [chloroplast] + 4 H+, proton [thylakoidLumen]
   Genes: ATTaz_0_CG10060 and ATTaz_0_CG10070 and ATTaz_0_CG10650 and AtCg00130 and AtCg00140 and AtCg00470

167. ATPase, EC 3.6.3.14
   Adenosine 5-diphosphate [chloroplast] + Orthophosphate [chloroplast] + 4 H+, proton [thylakoidLumen] + 0.0328775 prot_G01590 [chloroplast] + 0.0162728 prot_G01618 [chloroplast] + 0.032 prot_G01725 [chloroplast] + 0.0103269 prot_P09468 [chloroplast] + 0.0149979 prot_P56759 [chloroplast] + 0.00568091 prot_P56760 [chloroplast] -> H2O, water [chloroplast] + Adenosine 5-triphosphate [chloroplast] + 3 H+, proton [chloroplast]
   Genes: ATTaz_0_CG10130 and ATTaz_0_CG10200 and ATTaz_0_CG10440 and AtCg00130 and AtCg00140 and AtCg00470

168. ATPase (reversible), EC 3.6.3.14
   H2O, water [chloroplast] + Adenosine 5-triphosphate [chloroplast] + 3 H+, proton [chloroplast] + 0.0328775 prot_G01590 [chloroplast] + 0.0162728 prot_G01618 [chloroplast] + 0.032 prot_G01725 [chloroplast] + 0.0103269 prot_P09468 [chloroplast] + 0.0149979 prot_P56759 [chloroplast] + 0.00568091 prot_P56760 [chloroplast] -> Adenosine 5-diphosphate [chloroplast] + Orthophosphate [chloroplast] + 4 H+, proton [thylakoidLumen]
   Genes: ATTaz_0_CG10130 and ATTaz_0_CG10200 and ATTaz_0_CG10440 and AtCg00130 and AtCg00140 and AtCg00470

169. ATPase, EC 3.6.3.14
   Adenosine 5-diphosphate [chloroplast] + Orthophosphate [chloroplast] + 4 H+, proton [thylakoidLumen] + 0.0162728 prot_G01628 [chloroplast] + 0.0328775 prot_G01672 [chloroplast] + 0.032 prot_G01725 [chloroplast] + 0.0103269 prot_P09468 [chloroplast] + 0.0149979 prot_P56759 [chloroplast] + 0.00568091 prot_P56760 [chloroplast] -> H2O, water [chloroplast] + Adenosine 5-triphosphate [chloroplast] + 3 H+, proton [chloroplast]
   Genes: ATTaz_0_CG10120 and ATTaz_0_CG10210 and ATTaz_0_CG10440 and AtCg00130 and AtCg00140 and AtCg00470

170. ATPase (reversible), EC 3.6.3.14
   H2O, water [chloroplast] + Adenosine 5-triphosphate [chloroplast] + 3 H+, proton [chloroplast] + 0.0162728 prot_G01628 [chloroplast] + 0.0328775 prot_G01672 [chloroplast] + 0.032 prot_G01725 [chloroplast] + 0.0103269 prot_P09468 [chloroplast] + 0.0149979 prot_P56759 [chloroplast] + 0.00568091 prot_P56760 [chloroplast] -> Adenosine 5-diphosphate [chloroplast] + Orthophosphate [chloroplast] + 4 H+, proton [thylakoidLumen]
   Genes: ATTaz_0_CG10120 and ATTaz_0_CG10210 and ATTaz_0_CG10440 and AtCg00130 and AtCg00140 and AtCg00470

171. ATPase, EC 3.6.3.14
   Adenosine 5-diphosphate [chloroplast] + Orthophosphate [chloroplast] + 4 H+, proton [thylakoidLumen] + 0.0328775 prot_G01611 [chloroplast] + 0.0143298 prot_G01708 [chloroplast] + 0.032 prot_G01725 [chloroplast] + 0.0103269 prot_P09468 [chloroplast] + 0.0149979 prot_P56759 [chloroplast] + 0.00568091 prot_P56760 [chloroplast] -> H2O, water [chloroplast] + Adenosine 5-triphosphate [chloroplast] + 3 H+, proton [chloroplast]
   Genes: ATTaz_0_CG10070 and ATTaz_0_CG10260 and ATTaz_0_CG10440 and AtCg00130 and AtCg00140 and AtCg00470

172. ATPase (reversible), EC 3.6.3.14
   H2O, water [chloroplast] + Adenosine 5-triphosphate [chloroplast] + 3 H+, proton [chloroplast] + 0.0328775 prot_G01611 [chloroplast] + 0.0143298 prot_G01708 [chloroplast] + 0.032 prot_G01725 [chloroplast] + 0.0103269 prot_P09468 [chloroplast] + 0.0149979 prot_P56759 [chloroplast] + 0.00568091 prot_P56760 [chloroplast] -> Adenosine 5-diphosphate [chloroplast] + Orthophosphate [chloroplast] + 4 H+, proton [thylakoidLumen]
   Genes: ATTaz_0_CG10070 and ATTaz_0_CG10260 and ATTaz_0_CG10440 and AtCg00130 and AtCg00140 and AtCg00470

173. ATPase, EC 3.6.3.14
   Adenosine 5-diphosphate [chloroplast] + Orthophosphate [chloroplast] + 4 H+, proton [thylakoidLumen] + 0.0328775 prot_G01590 [chloroplast] + 0.032 prot_G01619 [chloroplast] + 0.0143298 prot_G01708 [chloroplast] + 0.0103269 prot_P09468 [chloroplast] + 0.0149979 prot_P56759 [chloroplast] + 0.00568091 prot_P56760 [chloroplast] -> H2O, water [chloroplast] + Adenosine 5-triphosphate [chloroplast] + 3 H+, proton [chloroplast]
   Genes: ATTaz_0_CG10070 and ATTaz_0_CG10200 and ATTaz_0_CG10500 and AtCg00130 and AtCg00140 and AtCg00470

174. ATPase (reversible), EC 3.6.3.14
   H2O, water [chloroplast] + Adenosine 5-triphosphate [chloroplast] + 3 H+, proton [chloroplast] + 0.0328775 prot_G01590 [chloroplast] + 0.032 prot_G01619 [chloroplast] + 0.0143298 prot_G01708 [chloroplast] + 0.0103269 prot_P09468 [chloroplast] + 0.0149979 prot_P56759 [chloroplast] + 0.00568091 prot_P56760 [chloroplast] -> Adenosine 5-diphosphate [chloroplast] + Orthophosphate [chloroplast] + 4 H+, proton [thylakoidLumen]
   Genes: ATTaz_0_CG10070 and ATTaz_0_CG10200 and ATTaz_0_CG10500 and AtCg00130 and AtCg00140 and AtCg00470

175. ATPase, EC 3.6.3.14
   Adenosine 5-diphosphate [chloroplast] + Orthophosphate [chloroplast] + 4 H+, proton [thylakoidLumen] + 0.0162728 prot_G01585 [chloroplast] + 0.0328775 prot_G01651 [chloroplast] + 0.032 prot_G01725 [chloroplast] + 0.0103269 prot_P09468 [chloroplast] + 0.0149979 prot_P56759 [chloroplast] + 0.00568091 prot_P56760 [chloroplast] -> H2O, water [chloroplast] + Adenosine 5-triphosphate [chloroplast] + 3 H+, proton [chloroplast]
   Genes: ATTaz_0_CG10060 and ATTaz_0_CG10270 and ATTaz_0_CG10440 and AtCg00130 and AtCg00140 and AtCg00470

176. ATPase (reversible), EC 3.6.3.14
   H2O, water [chloroplast] + Adenosine 5-triphosphate [chloroplast] + 3 H+, proton [chloroplast] + 0.0162728 prot_G01585 [chloroplast] + 0.0328775 prot_G01651 [chloroplast] + 0.032 prot_G01725 [chloroplast] + 0.0103269 prot_P09468 [chloroplast] + 0.0149979 prot_P56759 [chloroplast] + 0.00568091 prot_P56760 [chloroplast] -> Adenosine 5-diphosphate [chloroplast] + Orthophosphate [chloroplast] + 4 H+, proton [thylakoidLumen]
   Genes: ATTaz_0_CG10060 and ATTaz_0_CG10270 and ATTaz_0_CG10440 and AtCg00130 and AtCg00140 and AtCg00470

177. ATPase, EC 3.6.3.14
   Adenosine 5-diphosphate [chloroplast] + Orthophosphate [chloroplast] + 4 H+, proton [thylakoidLumen] + 0.032 prot_G01619 [chloroplast] + 0.0162728 prot_G01628 [chloroplast] + 0.0328775 prot_G01651 [chloroplast] + 0.0103269 prot_P09468 [chloroplast] + 0.0149979 prot_P56759 [chloroplast] + 0.00568091 prot_P56760 [chloroplast] -> H2O, water [chloroplast] + Adenosine 5-triphosphate [chloroplast] + 3 H+, proton [chloroplast]
   Genes: ATTaz_0_CG10060 and ATTaz_0_CG10210 and ATTaz_0_CG10500 and AtCg00130 and AtCg00140 and AtCg00470

178. ATPase (reversible), EC 3.6.3.14
   H2O, water [chloroplast] + Adenosine 5-triphosphate [chloroplast] + 3 H+, proton [chloroplast] + 0.032 prot_G01619 [chloroplast] + 0.0162728 prot_G01628 [chloroplast] + 0.0328775 prot_G01651 [chloroplast] + 0.0103269 prot_P09468 [chloroplast] + 0.0149979 prot_P56759 [chloroplast] + 0.00568091 prot_P56760 [chloroplast] -> Adenosine 5-diphosphate [chloroplast] + Orthophosphate [chloroplast] + 4 H+, proton [thylakoidLumen]
   Genes: ATTaz_0_CG10060 and ATTaz_0_CG10210 and ATTaz_0_CG10500 and AtCg00130 and AtCg00140 and AtCg00470

179. ATPase, EC 3.6.3.14
   Adenosine 5-diphosphate [chloroplast] + Orthophosphate [chloroplast] + 4 H+, proton [thylakoidLumen] + 0.0328775 prot_G01611 [chloroplast] + 0.032 prot_G01612 [chloroplast] + 0.0162728 prot_G01659 [chloroplast] + 0.0103269 prot_P09468 [chloroplast] + 0.0149979 prot_P56759 [chloroplast] + 0.00568091 prot_P56760 [chloroplast] -> H2O, water [chloroplast] + Adenosine 5-triphosphate [chloroplast] + 3 H+, proton [chloroplast]
   Genes: ATTaz_0_CG10260 and ATTaz_0_CG10320 and ATTaz_0_CG10650 and AtCg00130 and AtCg00140 and AtCg00470

180. ATPase (reversible), EC 3.6.3.14
   H2O, water [chloroplast] + Adenosine 5-triphosphate [chloroplast] + 3 H+, proton [chloroplast] + 0.0328775 prot_G01611 [chloroplast] + 0.032 prot_G01612 [chloroplast] + 0.0162728 prot_G01659 [chloroplast] + 0.0103269 prot_P09468 [chloroplast] + 0.0149979 prot_P56759 [chloroplast] + 0.00568091 prot_P56760 [chloroplast] -> Adenosine 5-diphosphate [chloroplast] + Orthophosphate [chloroplast] + 4 H+, proton [thylakoidLumen]
   Genes: ATTaz_0_CG10260 and ATTaz_0_CG10320 and ATTaz_0_CG10650 and AtCg00130 and AtCg00140 and AtCg00470

181. ATPase, EC 3.6.3.14
   Adenosine 5-diphosphate [chloroplast] + Orthophosphate [chloroplast] + 4 H+, proton [thylakoidLumen] + 0.0162728 prot_G01618 [chloroplast] + 0.032 prot_G01619 [chloroplast] + 0.0328775 prot_G01672 [chloroplast] + 0.0103269 prot_P09468 [chloroplast] + 0.0149979 prot_P56759 [chloroplast] + 0.00568091 prot_P56760 [chloroplast] -> H2O, water [chloroplast] + Adenosine 5-triphosphate [chloroplast] + 3 H+, proton [chloroplast]
   Genes: ATTaz_0_CG10120 and ATTaz_0_CG10130 and ATTaz_0_CG10500 and AtCg00130 and AtCg00140 and AtCg00470

182. ATPase (reversible), EC 3.6.3.14
   H2O, water [chloroplast] + Adenosine 5-triphosphate [chloroplast] + 3 H+, proton [chloroplast] + 0.0162728 prot_G01618 [chloroplast] + 0.032 prot_G01619 [chloroplast] + 0.0328775 prot_G01672 [chloroplast] + 0.0103269 prot_P09468 [chloroplast] + 0.0149979 prot_P56759 [chloroplast] + 0.00568091 prot_P56760 [chloroplast] -> Adenosine 5-diphosphate [chloroplast] + Orthophosphate [chloroplast] + 4 H+, proton [thylakoidLumen]
   Genes: ATTaz_0_CG10120 and ATTaz_0_CG10130 and ATTaz_0_CG10500 and AtCg00130 and AtCg00140 and AtCg00470

183. ATPase, EC 3.6.3.14
   Adenosine 5-diphosphate [chloroplast] + Orthophosphate [chloroplast] + 4 H+, proton [thylakoidLumen] + 0.0328775 prot_G01590 [chloroplast] + 0.0143298 prot_G01708 [chloroplast] + 0.032 prot_G01725 [chloroplast] + 0.0103269 prot_P09468 [chloroplast] + 0.0149979 prot_P56759 [chloroplast] + 0.00568091 prot_P56760 [chloroplast] -> H2O, water [chloroplast] + Adenosine 5-triphosphate [chloroplast] + 3 H+, proton [chloroplast]
   Genes: ATTaz_0_CG10070 and ATTaz_0_CG10200 and ATTaz_0_CG10440 and AtCg00130 and AtCg00140 and AtCg00470

184. ATPase (reversible), EC 3.6.3.14
   H2O, water [chloroplast] + Adenosine 5-triphosphate [chloroplast] + 3 H+, proton [chloroplast] + 0.0328775 prot_G01590 [chloroplast] + 0.0143298 prot_G01708 [chloroplast] + 0.032 prot_G01725 [chloroplast] + 0.0103269 prot_P09468 [chloroplast] + 0.0149979 prot_P56759 [chloroplast] + 0.00568091 prot_P56760 [chloroplast] -> Adenosine 5-diphosphate [chloroplast] + Orthophosphate [chloroplast] + 4 H+, proton [thylakoidLumen]
   Genes: ATTaz_0_CG10070 and ATTaz_0_CG10200 and ATTaz_0_CG10440 and AtCg00130 and AtCg00140 and AtCg00470

185. ATPase, EC 3.6.3.14
   Adenosine 5-diphosphate [chloroplast] + Orthophosphate [chloroplast] + 4 H+, proton [thylakoidLumen] + 0.0162728 prot_G01628 [chloroplast] + 0.0328775 prot_G01651 [chloroplast] + 0.032 prot_G01725 [chloroplast] + 0.0103269 prot_P09468 [chloroplast] + 0.0149979 prot_P56759 [chloroplast] + 0.00568091 prot_P56760 [chloroplast] -> H2O, water [chloroplast] + Adenosine 5-triphosphate [chloroplast] + 3 H+, proton [chloroplast]
   Genes: ATTaz_0_CG10060 and ATTaz_0_CG10210 and ATTaz_0_CG10440 and AtCg00130 and AtCg00140 and AtCg00470

186. ATPase (reversible), EC 3.6.3.14
   H2O, water [chloroplast] + Adenosine 5-triphosphate [chloroplast] + 3 H+, proton [chloroplast] + 0.0162728 prot_G01628 [chloroplast] + 0.0328775 prot_G01651 [chloroplast] + 0.032 prot_G01725 [chloroplast] + 0.0103269 prot_P09468 [chloroplast] + 0.0149979 prot_P56759 [chloroplast] + 0.00568091 prot_P56760 [chloroplast] -> Adenosine 5-diphosphate [chloroplast] + Orthophosphate [chloroplast] + 4 H+, proton [thylakoidLumen]
   Genes: ATTaz_0_CG10060 and ATTaz_0_CG10210 and ATTaz_0_CG10440 and AtCg00130 and AtCg00140 and AtCg00470

187. ATPase, EC 3.6.3.14
   Adenosine 5-diphosphate [chloroplast] + Orthophosphate [chloroplast] + 4 H+, proton [thylakoidLumen] + 0.0162728 prot_G01618 [chloroplast] + 0.0328775 prot_G01672 [chloroplast] + 0.032 prot_G01725 [chloroplast] + 0.0103269 prot_P09468 [chloroplast] + 0.0149979 prot_P56759 [chloroplast] + 0.00568091 prot_P56760 [chloroplast] -> H2O, water [chloroplast] + Adenosine 5-triphosphate [chloroplast] + 3 H+, proton [chloroplast]
   Genes: ATTaz_0_CG10120 and ATTaz_0_CG10130 and ATTaz_0_CG10440 and AtCg00130 and AtCg00140 and AtCg00470

188. ATPase (reversible), EC 3.6.3.14
   H2O, water [chloroplast] + Adenosine 5-triphosphate [chloroplast] + 3 H+, proton [chloroplast] + 0.0162728 prot_G01618 [chloroplast] + 0.0328775 prot_G01672 [chloroplast] + 0.032 prot_G01725 [chloroplast] + 0.0103269 prot_P09468 [chloroplast] + 0.0149979 prot_P56759 [chloroplast] + 0.00568091 prot_P56760 [chloroplast] -> Adenosine 5-diphosphate [chloroplast] + Orthophosphate [chloroplast] + 4 H+, proton [thylakoidLumen]
   Genes: ATTaz_0_CG10120 and ATTaz_0_CG10130 and ATTaz_0_CG10440 and AtCg00130 and AtCg00140 and AtCg00470

189. ATPase, EC 3.6.3.14
   Adenosine 5-diphosphate [chloroplast] + Orthophosphate [chloroplast] + 4 H+, proton [thylakoidLumen] + 0.032 prot_G01619 [chloroplast] + 0.0328775 prot_G01672 [chloroplast] + 0.0143298 prot_G01708 [chloroplast] + 0.0103269 prot_P09468 [chloroplast] + 0.0149979 prot_P56759 [chloroplast] + 0.00568091 prot_P56760 [chloroplast] -> H2O, water [chloroplast] + Adenosine 5-triphosphate [chloroplast] + 3 H+, proton [chloroplast]
   Genes: ATTaz_0_CG10070 and ATTaz_0_CG10120 and ATTaz_0_CG10500 and AtCg00130 and AtCg00140 and AtCg00470

190. ATPase (reversible), EC 3.6.3.14
   H2O, water [chloroplast] + Adenosine 5-triphosphate [chloroplast] + 3 H+, proton [chloroplast] + 0.032 prot_G01619 [chloroplast] + 0.0328775 prot_G01672 [chloroplast] + 0.0143298 prot_G01708 [chloroplast] + 0.0103269 prot_P09468 [chloroplast] + 0.0149979 prot_P56759 [chloroplast] + 0.00568091 prot_P56760 [chloroplast] -> Adenosine 5-diphosphate [chloroplast] + Orthophosphate [chloroplast] + 4 H+, proton [thylakoidLumen]
   Genes: ATTaz_0_CG10070 and ATTaz_0_CG10120 and ATTaz_0_CG10500 and AtCg00130 and AtCg00140 and AtCg00470

191. ATPase, EC 3.6.3.14
   Adenosine 5-diphosphate [chloroplast] + Orthophosphate [chloroplast] + 4 H+, proton [thylakoidLumen] + 0.0162728 prot_G01618 [chloroplast] + 0.032 prot_G01619 [chloroplast] + 0.0328775 prot_G01651 [chloroplast] + 0.0103269 prot_P09468 [chloroplast] + 0.0149979 prot_P56759 [chloroplast] + 0.00568091 prot_P56760 [chloroplast] -> H2O, water [chloroplast] + Adenosine 5-triphosphate [chloroplast] + 3 H+, proton [chloroplast]
   Genes: ATTaz_0_CG10060 and ATTaz_0_CG10130 and ATTaz_0_CG10500 and AtCg00130 and AtCg00140 and AtCg00470

192. ATPase (reversible), EC 3.6.3.14
   H2O, water [chloroplast] + Adenosine 5-triphosphate [chloroplast] + 3 H+, proton [chloroplast] + 0.0162728 prot_G01618 [chloroplast] + 0.032 prot_G01619 [chloroplast] + 0.0328775 prot_G01651 [chloroplast] + 0.0103269 prot_P09468 [chloroplast] + 0.0149979 prot_P56759 [chloroplast] + 0.00568091 prot_P56760 [chloroplast] -> Adenosine 5-diphosphate [chloroplast] + Orthophosphate [chloroplast] + 4 H+, proton [thylakoidLumen]
   Genes: ATTaz_0_CG10060 and ATTaz_0_CG10130 and ATTaz_0_CG10500 and AtCg00130 and AtCg00140 and AtCg00470

193. ATPase, EC 3.6.3.14
   Adenosine 5-diphosphate [chloroplast] + Orthophosphate [chloroplast] + 4 H+, proton [thylakoidLumen] + 0.0328775 prot_G01672 [chloroplast] + 0.0143298 prot_G01708 [chloroplast] + 0.032 prot_G01725 [chloroplast] + 0.0103269 prot_P09468 [chloroplast] + 0.0149979 prot_P56759 [chloroplast] + 0.00568091 prot_P56760 [chloroplast] -> H2O, water [chloroplast] + Adenosine 5-triphosphate [chloroplast] + 3 H+, proton [chloroplast]
   Genes: ATTaz_0_CG10070 and ATTaz_0_CG10120 and ATTaz_0_CG10440 and AtCg00130 and AtCg00140 and AtCg00470

194. ATPase (reversible), EC 3.6.3.14
   H2O, water [chloroplast] + Adenosine 5-triphosphate [chloroplast] + 3 H+, proton [chloroplast] + 0.0328775 prot_G01672 [chloroplast] + 0.0143298 prot_G01708 [chloroplast] + 0.032 prot_G01725 [chloroplast] + 0.0103269 prot_P09468 [chloroplast] + 0.0149979 prot_P56759 [chloroplast] + 0.00568091 prot_P56760 [chloroplast] -> Adenosine 5-diphosphate [chloroplast] + Orthophosphate [chloroplast] + 4 H+, proton [thylakoidLumen]
   Genes: ATTaz_0_CG10070 and ATTaz_0_CG10120 and ATTaz_0_CG10440 and AtCg00130 and AtCg00140 and AtCg00470

195. ATPase, EC 3.6.3.14
   Adenosine 5-diphosphate [chloroplast] + Orthophosphate [chloroplast] + 4 H+, proton [thylakoidLumen] + 0.0162728 prot_G01618 [chloroplast] + 0.0328775 prot_G01651 [chloroplast] + 0.032 prot_G01725 [chloroplast] + 0.0103269 prot_P09468 [chloroplast] + 0.0149979 prot_P56759 [chloroplast] + 0.00568091 prot_P56760 [chloroplast] -> H2O, water [chloroplast] + Adenosine 5-triphosphate [chloroplast] + 3 H+, proton [chloroplast]
   Genes: ATTaz_0_CG10060 and ATTaz_0_CG10130 and ATTaz_0_CG10440 and AtCg00130 and AtCg00140 and AtCg00470

196. ATPase (reversible), EC 3.6.3.14
   H2O, water [chloroplast] + Adenosine 5-triphosphate [chloroplast] + 3 H+, proton [chloroplast] + 0.0162728 prot_G01618 [chloroplast] + 0.0328775 prot_G01651 [chloroplast] + 0.032 prot_G01725 [chloroplast] + 0.0103269 prot_P09468 [chloroplast] + 0.0149979 prot_P56759 [chloroplast] + 0.00568091 prot_P56760 [chloroplast] -> Adenosine 5-diphosphate [chloroplast] + Orthophosphate [chloroplast] + 4 H+, proton [thylakoidLumen]
   Genes: ATTaz_0_CG10060 and ATTaz_0_CG10130 and ATTaz_0_CG10440 and AtCg00130 and AtCg00140 and AtCg00470

197. ATPase, EC 3.6.3.14
   Adenosine 5-diphosphate [chloroplast] + Orthophosphate [chloroplast] + 4 H+, proton [thylakoidLumen] + 0.032 prot_G01619 [chloroplast] + 0.0328775 prot_G01651 [chloroplast] + 0.0143298 prot_G01708 [chloroplast] + 0.0103269 prot_P09468 [chloroplast] + 0.0149979 prot_P56759 [chloroplast] + 0.00568091 prot_P56760 [chloroplast] -> H2O, water [chloroplast] + Adenosine 5-triphosphate [chloroplast] + 3 H+, proton [chloroplast]
   Genes: ATTaz_0_CG10060 and ATTaz_0_CG10070 and ATTaz_0_CG10500 and AtCg00130 and AtCg00140 and AtCg00470

198. ATPase (reversible), EC 3.6.3.14
   H2O, water [chloroplast] + Adenosine 5-triphosphate [chloroplast] + 3 H+, proton [chloroplast] + 0.032 prot_G01619 [chloroplast] + 0.0328775 prot_G01651 [chloroplast] + 0.0143298 prot_G01708 [chloroplast] + 0.0103269 prot_P09468 [chloroplast] + 0.0149979 prot_P56759 [chloroplast] + 0.00568091 prot_P56760 [chloroplast] -> Adenosine 5-diphosphate [chloroplast] + Orthophosphate [chloroplast] + 4 H+, proton [thylakoidLumen]
   Genes: ATTaz_0_CG10060 and ATTaz_0_CG10070 and ATTaz_0_CG10500 and AtCg00130 and AtCg00140 and AtCg00470

199. ATPase, EC 3.6.3.14
   Adenosine 5-diphosphate [chloroplast] + Orthophosphate [chloroplast] + 4 H+, proton [thylakoidLumen] + 0.0328775 prot_G01651 [chloroplast] + 0.0143298 prot_G01708 [chloroplast] + 0.032 prot_G01725 [chloroplast] + 0.0103269 prot_P09468 [chloroplast] + 0.0149979 prot_P56759 [chloroplast] + 0.00568091 prot_P56760 [chloroplast] -> H2O, water [chloroplast] + Adenosine 5-triphosphate [chloroplast] + 3 H+, proton [chloroplast]
   Genes: ATTaz_0_CG10060 and ATTaz_0_CG10070 and ATTaz_0_CG10440 and AtCg00130 and AtCg00140 and AtCg00470

200. ATPase (reversible), EC 3.6.3.14
   H2O, water [chloroplast] + Adenosine 5-triphosphate [chloroplast] + 3 H+, proton [chloroplast] + 0.0328775 prot_G01651 [chloroplast] + 0.0143298 prot_G01708 [chloroplast] + 0.032 prot_G01725 [chloroplast] + 0.0103269 prot_P09468 [chloroplast] + 0.0149979 prot_P56759 [chloroplast] + 0.00568091 prot_P56760 [chloroplast] -> Adenosine 5-diphosphate [chloroplast] + Orthophosphate [chloroplast] + 4 H+, proton [thylakoidLumen]
   Genes: ATTaz_0_CG10060 and ATTaz_0_CG10070 and ATTaz_0_CG10440 and AtCg00130 and AtCg00140 and AtCg00470

201. ATP phosphohydrolase, EC 3.6.1.5, 3.6.1.8, 3.6.1.15, 3.6.1.-, 7.1.2.2
   H2O, water + Adenosine 5-triphosphate + 0.331164 prot_G00166 + 0.324491 prot_G01309 -> Adenosine 5-diphosphate + Orthophosphate + H+, proton  (chloroplast)
   Genes: ATTaz_0_1G28230 and ATTaz_0_5G64590

Subsystem: Lightreactions